Pathway: Lysine degradation - Saccharolobus islandicus M.14.25
KEGG pathway sia00310
Organism: Saccharolobus islandicus M.14.25 (Prokaryotes > Archaea > Thermoproteota > Saccharolobus)
Projected from a reference pathway through KEGG orthologs, so not all of it need apply to this organism.
Class: Metabolism > Amino acid metabolism

Reactions:
Crotonoyl-CoA => (S)-3-Hydroxybutanoyl-CoA. (S)-3-Hydroxybutanoyl-CoA <=> Crotonoyl-CoA + H2O (R03026, EC 4.2.1.17). Catalysed by enoyl-CoA hydratase: M1425_2688.
Acetoacetyl-CoA => Acetyl-CoA. 2 Acetyl-CoA <=> CoA + Acetoacetyl-CoA (R00238, EC 2.3.1.9). Catalysed by acetyl-CoA C-acetyltransferase: M1425_0173, M1425_0678, M1425_0679, M1425_0816, M1425_1586, M1425_2435, M1425_2619, M1425_2687.
Enzyme N6-(dihydrolipoyl)lysine => Enzyme N6-(lipoyl)lysine. Enzyme N6-(dihydrolipoyl)lysine + NAD+ <=> Enzyme N6-(lipoyl)lysine + NADH + H+ (R07618, EC 1.8.1.4). Catalysed by dihydrolipoyl dehydrogenase: M1425_0839, M1425_1105, M1425_2745.
